One subsystem of modelKMX_Humantransferin (edkerk/pcSecYeastSpecies), a genome-scale metabolic model of an organism or community that the file does not name: 21470 reactions and 269 genes (part 63 of 97).
The model file names no subsystems; reactions are grouped by the subsystem or pathway that their identifiers have in BiGG, VMH, KEGG or MetaCyc, so a group may be only a fragment of its pathway.

12818. KLMA 70145 mature LDSV Arf1p Sec3p Sec5p Sec6p Sec8p Sec10p Sec15p Exo70p Exo84p Sec4p Chc1p Clc1p
   H2O [cytoplasm] + GTP [cytoplasm] + KLMA 70145 mature[Golgi] [Golgi] -> H+ [cytoplasm] + phosphate [cytoplasm] + GDP [cytoplasm] + KLMA_70145_folding [cell envelope]

12819. r_1321_24_fwd_complex_formation
   KLMA_70145_folding [cell envelope] -> r 1321 24 fwd complex [cytoplasm]

12820. r_1321_24_rvs_complex_formation
   KLMA_70145_folding [cell envelope] -> r 1321 24 rvs complex [cytoplasm]

12821. r_1323_24_fwd_complex_formation
   KLMA_70145_folding [cell envelope] -> r 1323 24 fwd complex [cytoplasm]

12822. r_1323_24_rvs_complex_formation
   KLMA_70145_folding [cell envelope] -> r 1323 24 rvs complex [cytoplasm]

12823. r_1324_24_fwd_complex_formation
   KLMA_70145_folding [cell envelope] -> r 1324 24 fwd complex [cytoplasm]

12824. r_1324_24_rvs_complex_formation
   KLMA_70145_folding [cell envelope] -> r 1324 24 rvs complex [cytoplasm]

12825. r_1331_24_fwd_complex_formation
   KLMA_70145_folding [cell envelope] -> r 1331 24 fwd complex [cytoplasm]

12826. r_1331_24_rvs_complex_formation
   KLMA_70145_folding [cell envelope] -> r 1331 24 rvs complex [cytoplasm]

12827. r_1334_24_fwd_complex_formation
   KLMA_70145_folding [cell envelope] -> r 1334 24 fwd complex [cytoplasm]

12828. r_1334_24_rvs_complex_formation
   KLMA_70145_folding [cell envelope] -> r 1334 24 rvs complex [cytoplasm]

12829. r_1335_24_fwd_complex_formation
   KLMA_70145_folding [cell envelope] -> r 1335 24 fwd complex [cytoplasm]

12830. r_1335_24_rvs_complex_formation
   KLMA_70145_folding [cell envelope] -> r 1335 24 rvs complex [cytoplasm]

12831. r_1336_24_fwd_complex_formation
   KLMA_70145_folding [cell envelope] -> r 1336 24 fwd complex [cytoplasm]

12832. r_1336_24_rvs_complex_formation
   KLMA_70145_folding [cell envelope] -> r 1336 24 rvs complex [cytoplasm]

12833. r_1337_24_fwd_complex_formation
   KLMA_70145_folding [cell envelope] -> r 1337 24 fwd complex [cytoplasm]

12834. r_1337_24_rvs_complex_formation
   KLMA_70145_folding [cell envelope] -> r 1337 24 rvs complex [cytoplasm]

12835. r_1338_24_fwd_complex_formation
   KLMA_70145_folding [cell envelope] -> r 1338 24 fwd complex [cytoplasm]

12836. r_1338_24_rvs_complex_formation
   KLMA_70145_folding [cell envelope] -> r 1338 24 rvs complex [cytoplasm]

12837. r_1339_24_fwd_complex_formation
   KLMA_70145_folding [cell envelope] -> r 1339 24 fwd complex [cytoplasm]

12838. r_1339_24_rvs_complex_formation
   KLMA_70145_folding [cell envelope] -> r 1339 24 rvs complex [cytoplasm]

12839. r_1343_24_fwd_complex_formation
   KLMA_70145_folding [cell envelope] -> r 1343 24 fwd complex [cytoplasm]

12840. r_1343_24_rvs_complex_formation
   KLMA_70145_folding [cell envelope] -> r 1343 24 rvs complex [cytoplasm]

12841. r_1344_24_fwd_complex_formation
   KLMA_70145_folding [cell envelope] -> r 1344 24 fwd complex [cytoplasm]

12842. r_1344_24_rvs_complex_formation
   KLMA_70145_folding [cell envelope] -> r 1344 24 rvs complex [cytoplasm]

12843. r_1350_24_fwd_complex_formation
   KLMA_70145_folding [cell envelope] -> r 1350 24 fwd complex [cytoplasm]

12844. r_1350_24_rvs_complex_formation
   KLMA_70145_folding [cell envelope] -> r 1350 24 rvs complex [cytoplasm]

12845. r_1355_24_fwd_complex_formation
   KLMA_70145_folding [cell envelope] -> r 1355 24 fwd complex [cytoplasm]

12846. r_1355_24_rvs_complex_formation
   KLMA_70145_folding [cell envelope] -> r 1355 24 rvs complex [cytoplasm]

12847. r_1380_22_fwd_complex_formation
   KLMA_70145_folding [cell envelope] -> r 1380 22 fwd complex [cytoplasm]

12848. r_1380_22_rvs_complex_formation
   KLMA_70145_folding [cell envelope] -> r 1380 22 rvs complex [cytoplasm]

12849. r_1381_22_fwd_complex_formation
   KLMA_70145_folding [cell envelope] -> r 1381 22 fwd complex [cytoplasm]

12850. r_1381_22_rvs_complex_formation
   KLMA_70145_folding [cell envelope] -> r 1381 22 rvs complex [cytoplasm]

12851. r_1382_25_fwd_complex_formation
   KLMA_70145_folding [cell envelope] -> r 1382 25 fwd complex [cytoplasm]

12852. r_1382_25_rvs_complex_formation
   KLMA_70145_folding [cell envelope] -> r 1382 25 rvs complex [cytoplasm]

12853. r_1383_9_fwd_complex_formation
   KLMA_70145_folding [cell envelope] -> r 1383 9 fwd complex [cytoplasm]

12854. r_1383_9_rvs_complex_formation
   KLMA_70145_folding [cell envelope] -> r 1383 9 rvs complex [cytoplasm]

12855. r_1390_24_fwd_complex_formation
   KLMA_70145_folding [cell envelope] -> r 1390 24 fwd complex [cytoplasm]

12856. r_1390_24_rvs_complex_formation
   KLMA_70145_folding [cell envelope] -> r 1390 24 rvs complex [cytoplasm]

12857. r_1398_24_fwd_complex_formation
   KLMA_70145_folding [cell envelope] -> r 1398 24 fwd complex [cytoplasm]

12858. r_1398_24_rvs_complex_formation
   KLMA_70145_folding [cell envelope] -> r 1398 24 rvs complex [cytoplasm]

12859. r_1426_16_fwd_complex_formation
   KLMA_70145_folding [cell envelope] -> r 1426 16 fwd complex [cytoplasm]

12860. r_1426_16_rvs_complex_formation
   KLMA_70145_folding [cell envelope] -> r 1426 16 rvs complex [cytoplasm]

12861. r_1434_16_fwd_complex_formation
   KLMA_70145_folding [cell envelope] -> r 1434 16 fwd complex [cytoplasm]

12862. r_1434_16_rvs_complex_formation
   KLMA_70145_folding [cell envelope] -> r 1434 16 rvs complex [cytoplasm]

12863. r_1562_26_fwd_complex_formation
   KLMA_70145_folding [cell envelope] -> r 1562 26 fwd complex [cytoplasm]

12864. r_1562_26_rvs_complex_formation
   KLMA_70145_folding [cell envelope] -> r 1562 26 rvs complex [cytoplasm]

12865. r_1568_26_fwd_complex_formation
   KLMA_70145_folding [cell envelope] -> r 1568 26 fwd complex [cytoplasm]

12866. r_1568_26_rvs_complex_formation
   KLMA_70145_folding [cell envelope] -> r 1568 26 rvs complex [cytoplasm]

12867. r_1569_26_fwd_complex_formation
   KLMA_70145_folding [cell envelope] -> r 1569 26 fwd complex [cytoplasm]

12868. r_1569_26_rvs_complex_formation
   KLMA_70145_folding [cell envelope] -> r 1569 26 rvs complex [cytoplasm]

12869. KLMA_70152 Signal peptidase
   H2O [cytoplasm] + KLMA 70152 translocate 3 [cytoplasm] -> KLMA_70152 [endoplasmic reticulum] + KLMA_70152_sp [endoplasmic reticulum]

12870. KLMA_70152_OG_EROG_Pmt2p_Pmt5p_Pmt1p_Pmt6p_Pmt4p_Pmt3p_complex ER O-glycosylation
   dolichyl D-mannosyl phosphate [endoplasmic reticulum] + KLMA_70152 [endoplasmic reticulum] -> dolichyl phosphate[endoplasmic reticulum] + KLMA_70152_OG_M1 [endoplasmic reticulum]

12871. KLMA_70152_OG_M1_ERNG_NG_OSTC_complex ER N-glycosylation
   Glucose(3)Mannose(9)GlucoseNAc(2)-PP-dolichol [endoplasmic reticulum] + KLMA_70152_OG_M1 [endoplasmic reticulum] -> dolichyl phosphate[endoplasmic reticulum] + KLMA_70152_OG_M1_G3M9 [endoplasmic reticulum]

12872. KLMA_70152_export sp to cytosol
   KLMA_70152_sp [endoplasmic reticulum] -> KLMA 70152 sp [cytoplasm]

12873. KLMA_70152_OG_M1_M9_Survaliancecplx formation of misfoled protein_Yos9p_Hrd1p_Hrd3p
   8 Ubiquitin for Transfer [cytoplasm] + KLMA_70152_OG_M1_M9_misf_G5 [endoplasmic reticulum] -> 8 Ubiquitin [cytoplasm] + KLMA 70152 OG M1 M9 misf G6 [cytoplasm]

12874. KLMA 70152 OG M1 M9 ERAD sec Dsk2p Rad23p Png1p Uba1p complex
   KLMA 70152 OG M1 M9 misf G6 [cytoplasm] -> 2 N-acetyl-alpha-D-glucosamine 1-phosphate [cytoplasm] + 8 D-mannose [endoplasmic reticulum] + KLMA 70152 misfolding [cytoplasm]

12875. KLMA_70152_OG_M1_M8_GNG_G4_GOG_G2_mature_Direct vacuol transit pathway_Apl6p_Aps3p_Apm3p_Apl5p_Vam3p_Clc1p_Chc1p_Arf1p_Swa2p_Vps1p
   4 H2O [cytoplasm] + 4 GTP [cytoplasm] + KLMA 70152 OG M1 M8 GNG G4 GOG G2 mature[Golgi] [Golgi] -> 4 H+ [cytoplasm] + 4 phosphate [cytoplasm] + 4 GDP [cytoplasm] + KLMA_70152_folding [vacuolar membrane]

12876. r_1318_6_complex_formation
   KLMA_70152_folding [vacuolar membrane] -> r 1318 6 complex [cytoplasm]

12877. r_1319_6_fwd_complex_formation
   KLMA_70152_folding [vacuolar membrane] -> r 1319 6 fwd complex [cytoplasm]

12878. r_1319_6_rvs_complex_formation
   KLMA_70152_folding [vacuolar membrane] -> r 1319 6 rvs complex [cytoplasm]

12879. r_1327_6_complex_formation
   KLMA_70152_folding [vacuolar membrane] -> r 1327 6 complex [cytoplasm]

12880. r_1330_6_complex_formation
   KLMA_70152_folding [vacuolar membrane] -> r 1330 6 complex [cytoplasm]

12881. r_1342_6_complex_formation
   KLMA_70152_folding [vacuolar membrane] -> r 1342 6 complex [cytoplasm]

12882. r_1354_6_complex_formation
   KLMA_70152_folding [vacuolar membrane] -> r 1354 6 complex [cytoplasm]

12883. r_1356_4_complex_formation
   KLMA_70152_folding [vacuolar membrane] -> r 1356 4 complex [cytoplasm]

12884. r_1357_7_complex_formation
   KLMA_70152_folding [vacuolar membrane] -> r 1357 7 complex [cytoplasm]

12885. r_1358_2_complex_formation
   KLMA_70152_folding [vacuolar membrane] -> r 1358 2 complex [cytoplasm]

12886. r_1361_6_complex_formation
   KLMA_70152_folding [vacuolar membrane] -> r 1361 6 complex [cytoplasm]

12887. r_1362_4_complex_formation
   KLMA_70152_folding [vacuolar membrane] -> r 1362 4 complex [cytoplasm]

12888. r_1363_7_complex_formation
   KLMA_70152_folding [vacuolar membrane] -> r 1363 7 complex [cytoplasm]

12889. r_1364_6_complex_formation
   KLMA_70152_folding [vacuolar membrane] -> r 1364 6 complex [cytoplasm]

12890. r_1365_6_complex_formation
   KLMA_70152_folding [vacuolar membrane] -> r 1365 6 complex [cytoplasm]

12891. r_1367_7_complex_formation
   KLMA_70152_folding [vacuolar membrane] -> r 1367 7 complex [cytoplasm]

12892. r_1368_4_complex_formation
   KLMA_70152_folding [vacuolar membrane] -> r 1368 4 complex [cytoplasm]

12893. r_1369_6_complex_formation
   KLMA_70152_folding [vacuolar membrane] -> r 1369 6 complex [cytoplasm]

12894. r_1371_6_complex_formation
   KLMA_70152_folding [vacuolar membrane] -> r 1371 6 complex [cytoplasm]

12895. r_1373_6_complex_formation
   KLMA_70152_folding [vacuolar membrane] -> r 1373 6 complex [cytoplasm]

12896. r_1374_6_complex_formation
   KLMA_70152_folding [vacuolar membrane] -> r 1374 6 complex [cytoplasm]

12897. r_1375_6_complex_formation
   KLMA_70152_folding [vacuolar membrane] -> r 1375 6 complex [cytoplasm]

12898. r_1376_6_complex_formation
   KLMA_70152_folding [vacuolar membrane] -> r 1376 6 complex [cytoplasm]

12899. r_1377_7_complex_formation
   KLMA_70152_folding [vacuolar membrane] -> r 1377 7 complex [cytoplasm]

12900. r_1378_7_complex_formation
   KLMA_70152_folding [vacuolar membrane] -> r 1378 7 complex [cytoplasm]

12901. r_1379_6_complex_formation
   KLMA_70152_folding [vacuolar membrane] -> r 1379 6 complex [cytoplasm]

12902. r_1401_6_complex_formation
   KLMA_70152_folding [vacuolar membrane] -> r 1401 6 complex [cytoplasm]

12903. r_1402_6_complex_formation
   KLMA_70152_folding [vacuolar membrane] -> r 1402 6 complex [cytoplasm]

12904. r_1403_6_complex_formation
   KLMA_70152_folding [vacuolar membrane] -> r 1403 6 complex [cytoplasm]

12905. r_1559_6_complex_formation
   KLMA_70152_folding [vacuolar membrane] -> r 1559 6 complex [cytoplasm]

12906. r_1560_6_complex_formation
   KLMA_70152_folding [vacuolar membrane] -> r 1560 6 complex [cytoplasm]

12907. Importing KLMA_70175 into m
   KLMA 70175 peptide [cytoplasm] -> KLMA 70175 peptide [mitochondrion]

12908. export KLMA_70175 subunit from m
   KLMA 70175 subunit [mitochondrion] -> KLMA 70175 subunit [cytoplasm]

12909. Importing KLMA_70184 into m
   KLMA 70184 peptide [cytoplasm] -> KLMA 70184 peptide [mitochondrion]

12910. export KLMA_70184 subunit from m
   KLMA 70184 subunit [mitochondrion] -> KLMA 70184 subunit [cytoplasm]

12911. KLMA_70185 Signal peptidase
   H2O [cytoplasm] + KLMA 70185 translocate 3 [cytoplasm] -> KLMA_70185 [endoplasmic reticulum] + KLMA_70185_sp [endoplasmic reticulum]

12912. KLMA_70185_ERNG_NG_OSTC_complex ER N-glycosylation
   Glucose(3)Mannose(9)GlucoseNAc(2)-PP-dolichol [endoplasmic reticulum] + KLMA_70185 [endoplasmic reticulum] -> dolichyl phosphate[endoplasmic reticulum] + KLMA_70185_G3M9 [endoplasmic reticulum]

12913. KLMA_70185_export sp to cytosol
   KLMA_70185_sp [endoplasmic reticulum] -> KLMA 70185 sp [cytoplasm]

12914. KLMA 70185 M9 ERADM sec Sbh1p Sss1p Ssh1p Cdc48p Ubx2p Ufd1p Npl4p complex
   8 Ubiquitin for Transfer [cytoplasm] + KLMA_70185_M9_misf_G5 [endoplasmic reticulum] -> 8 Ubiquitin [cytoplasm] + KLMA 70185 M9 misf G6 [cytoplasm]

12915. KLMA 70185 M9 ERAD sec Dsk2p Rad23p Png1p Uba1p complex
   KLMA 70185 M9 misf G6 [cytoplasm] -> 2 N-acetyl-alpha-D-glucosamine 1-phosphate [cytoplasm] + 7 D-mannose [endoplasmic reticulum] + KLMA 70185 misfolding [cytoplasm]

12916. KLMA 70185 M8 GNG G4 mature GLER COPI formation Arf1p Gea1p Gea2p Rer1p Erd2p Cop1p Sec26p Sec27p Sec21p Ret2p Sec28p Ret3p
   2 H2O [cytoplasm] + 2 GTP [cytoplasm] + KLMA 70185 M8 GNG G4 mature[Golgi] [Golgi] -> 2 H+ [cytoplasm] + 2 phosphate [cytoplasm] + 2 GDP [cytoplasm] + KLMA 70185 M8 GNG G4 mature COPI G1 [cytoplasm]

12917. KLMA 70185 M8 GNG G4 mature GLER COPI uncoating and fission Rer1p Ret2p Cop1p Sec27p Sec21p Bet1p
   KLMA 70185 M8 GNG G4 mature COPI G1 [cytoplasm] -> KLMA_70185_mature [endoplasmic reticulum]

12918. KLMA_70185_M8_GNG_G4_mature_GLER3_final demand
   KLMA_70185_mature [endoplasmic reticulum] -> KLMA_70185_folding [endoplasmic reticulum membrane]

12919. r_0333_complex_formation
   KLMA_70185_folding [endoplasmic reticulum membrane] -> r 0333 complex [cytoplasm]

12920. r_0334_complex_formation
   KLMA_70185_folding [endoplasmic reticulum membrane] -> r 0334 complex [cytoplasm]

12921. KLMA_70186_Post_translation_PSTA_sec_BIP_NEFS_complex
   13 ATP [cytoplasm] + 13 H2O [cytoplasm] + KLMA 70186 translocate 3 [cytoplasm] -> 13 H+ [cytoplasm] + 13 ADP [cytoplasm] + 13 phosphate [cytoplasm] + KLMA_70186 [endoplasmic reticulum]

12922. KLMA_70186_Survaliancecplx formation of misfoled protein_Yos9p_Hrd1p_Hrd3p
   8 Ubiquitin for Transfer [cytoplasm] + KLMA_70186_misf_G5 [endoplasmic reticulum] -> 8 Ubiquitin [cytoplasm] + KLMA 70186 misf G6 [cytoplasm]

12923. KLMA 70186 mature LDSV Arf1p Sec3p Sec5p Sec6p Sec8p Sec10p Sec15p Exo70p Exo84p Sec4p Chc1p Clc1p
   H2O [cytoplasm] + GTP [cytoplasm] + KLMA 70186 mature[Golgi] [Golgi] -> H+ [cytoplasm] + phosphate [cytoplasm] + GDP [cytoplasm] + KLMA_70186_folding [cell envelope]

12924. r_1320_3_complex_formation
   KLMA_70186_folding [cell envelope] -> r 1320 3 complex [cytoplasm]

12925. r_1329_3_complex_formation
   KLMA_70186_folding [cell envelope] -> r 1329 3 complex [cytoplasm]

12926. r_1351_3_complex_formation
   KLMA_70186_folding [cell envelope] -> r 1351 3 complex [cytoplasm]

12927. r_1386_3_complex_formation
   KLMA_70186_folding [cell envelope] -> r 1386 3 complex [cytoplasm]

12928. r_1387_3_complex_formation
   KLMA_70186_folding [cell envelope] -> r 1387 3 complex [cytoplasm]

12929. KLMA_70191 Signal peptidase
   H2O [cytoplasm] + KLMA 70191 translocate 3 [cytoplasm] -> KLMA_70191 [endoplasmic reticulum] + KLMA_70191_sp [endoplasmic reticulum]

12930. KLMA_70191_OG_EROG_Pmt2p_Pmt5p_Pmt1p_Pmt6p_Pmt4p_Pmt3p_complex ER O-glycosylation
   dolichyl D-mannosyl phosphate [endoplasmic reticulum] + KLMA_70191 [endoplasmic reticulum] -> dolichyl phosphate[endoplasmic reticulum] + KLMA_70191_OG_M1 [endoplasmic reticulum]

12931. KLMA_70191_OG_M1_ERNG_NG_OSTC_complex ER N-glycosylation
   10 Glucose(3)Mannose(9)GlucoseNAc(2)-PP-dolichol [endoplasmic reticulum] + KLMA_70191_OG_M1 [endoplasmic reticulum] -> 10 dolichyl phosphate[endoplasmic reticulum] + KLMA_70191_OG_M1_G3M9 [endoplasmic reticulum]

12932. KLMA_70191_export sp to cytosol
   KLMA_70191_sp [endoplasmic reticulum] -> KLMA 70191 sp [cytoplasm]

12933. KLMA_70191_OG_M1_M9_Survaliancecplx formation of misfoled protein_Yos9p_Hrd1p_Hrd3p
   8 Ubiquitin for Transfer [cytoplasm] + KLMA_70191_OG_M1_M9_misf_G5 [endoplasmic reticulum] -> 8 Ubiquitin [cytoplasm] + KLMA 70191 OG M1 M9 misf G6 [cytoplasm]

12934. KLMA 70191 OG M1 M9 ERAD sec Dsk2p Rad23p Png1p Uba1p complex
   KLMA 70191 OG M1 M9 misf G6 [cytoplasm] -> 20 N-acetyl-alpha-D-glucosamine 1-phosphate [cytoplasm] + 71 D-mannose [endoplasmic reticulum] + KLMA 70191 misfolding [cytoplasm]

12935. KLMA 70191 OG M1 M8 GNG G4 GOG G2 mature LDSV Arf1p Sec3p Sec5p Sec6p Sec8p Sec10p Sec15p Exo70p Exo84p Sec4p Chc1p Clc1p
   H2O [cytoplasm] + GTP [cytoplasm] + KLMA 70191 OG M1 M8 GNG G4 GOG G2 mature[Golgi] [Golgi] -> H+ [cytoplasm] + phosphate [cytoplasm] + GDP [cytoplasm] + KLMA_70191_folding [cell envelope]

12936. r_1222_3_complex_formation
   KLMA_70191_folding [cell envelope] -> r 1222 3 complex [cytoplasm]

12937. r_1232_3_complex_formation
   KLMA_70191_folding [cell envelope] -> r 1232 3 complex [cytoplasm]

12938. r_1234_3_complex_formation
   KLMA_70191_folding [cell envelope] -> r 1234 3 complex [cytoplasm]

12939. r_1236_3_complex_formation
   KLMA_70191_folding [cell envelope] -> r 1236 3 complex [cytoplasm]

12940. r_1240_3_complex_formation
   KLMA_70191_folding [cell envelope] -> r 1240 3 complex [cytoplasm]

12941. r_1248_5_complex_formation
   KLMA_70191_folding [cell envelope] -> r 1248 5 complex [cytoplasm]

12942. r_1260_5_complex_formation
   KLMA_70191_folding [cell envelope] -> r 1260 5 complex [cytoplasm]

12943. r_1276_3_complex_formation
   KLMA_70191_folding [cell envelope] -> r 1276 3 complex [cytoplasm]

12944. r_1277_3_complex_formation
   KLMA_70191_folding [cell envelope] -> r 1277 3 complex [cytoplasm]

12945. r_1278_3_complex_formation
   KLMA_70191_folding [cell envelope] -> r 1278 3 complex [cytoplasm]

12946. r_1288_3_complex_formation
   KLMA_70191_folding [cell envelope] -> r 1288 3 complex [cytoplasm]

12947. r_1307_3_complex_formation
   KLMA_70191_folding [cell envelope] -> r 1307 3 complex [cytoplasm]

12948. r_1308_3_complex_formation
   KLMA_70191_folding [cell envelope] -> r 1308 3 complex [cytoplasm]

12949. KLMA_70199 Signal peptidase
   H2O [cytoplasm] + KLMA 70199 translocate 3 [cytoplasm] -> KLMA_70199 [endoplasmic reticulum] + KLMA_70199_sp [endoplasmic reticulum]

12950. KLMA_70199_OG_EROG_Pmt2p_Pmt5p_Pmt1p_Pmt6p_Pmt4p_Pmt3p_complex ER O-glycosylation
   dolichyl D-mannosyl phosphate [endoplasmic reticulum] + KLMA_70199 [endoplasmic reticulum] -> dolichyl phosphate[endoplasmic reticulum] + KLMA_70199_OG_M1 [endoplasmic reticulum]

12951. KLMA_70199_OG_M1_ERNG_NG_OSTC_complex ER N-glycosylation
   5 Glucose(3)Mannose(9)GlucoseNAc(2)-PP-dolichol [endoplasmic reticulum] + KLMA_70199_OG_M1 [endoplasmic reticulum] -> 5 dolichyl phosphate[endoplasmic reticulum] + KLMA_70199_OG_M1_G3M9 [endoplasmic reticulum]

12952. KLMA_70199_export sp to cytosol
   KLMA_70199_sp [endoplasmic reticulum] -> KLMA 70199 sp [cytoplasm]

12953. KLMA 70199 OG M1 M9 ERADM sec Sbh1p Sss1p Ssh1p Cdc48p Ubx2p Ufd1p Npl4p complex
   8 Ubiquitin for Transfer [cytoplasm] + KLMA_70199_OG_M1_M9_misf_G5 [endoplasmic reticulum] -> 8 Ubiquitin [cytoplasm] + KLMA 70199 OG M1 M9 misf G6 [cytoplasm]

12954. KLMA 70199 OG M1 M9 ERAD sec Dsk2p Rad23p Png1p Uba1p complex
   KLMA 70199 OG M1 M9 misf G6 [cytoplasm] -> 10 N-acetyl-alpha-D-glucosamine 1-phosphate [cytoplasm] + 36 D-mannose [endoplasmic reticulum] + KLMA 70199 misfolding [cytoplasm]

12955. KLMA 70199 OG M1 M8 GNG G4 GOG G2 mature GLER COPI formation Arf1p Gea1p Gea2p Rer1p Erd2p Cop1p Sec26p Sec27p Sec21p Ret2p Sec28p Ret3p
   2 H2O [cytoplasm] + 2 GTP [cytoplasm] + KLMA 70199 OG M1 M8 GNG G4 GOG G2 mature[Golgi] [Golgi] -> 2 H+ [cytoplasm] + 2 phosphate [cytoplasm] + 2 GDP [cytoplasm] + KLMA 70199 OG M1 M8 GNG G4 GOG G2 mature COPI G1 [cytoplasm]

12956. KLMA 70199 OG M1 M8 GNG G4 GOG G2 mature GLER COPI uncoating and fission Rer1p Ret2p Cop1p Sec27p Sec21p Bet1p
   KLMA 70199 OG M1 M8 GNG G4 GOG G2 mature COPI G1 [cytoplasm] -> KLMA_70199_mature [endoplasmic reticulum]

12957. KLMA_70199_OG_M1_M8_GNG_G4_GOG_G2_mature_GLER3_final demand
   KLMA_70199_mature [endoplasmic reticulum] -> KLMA_70199_folding [endoplasmic reticulum membrane]

12958. r_0890_fwd_complex_formation
   KLMA_70199_folding [endoplasmic reticulum membrane] -> r 0890 fwd complex [cytoplasm]

12959. r_0890_rvs_complex_formation
   KLMA_70199_folding [endoplasmic reticulum membrane] -> r 0890 rvs complex [cytoplasm]

12960. r_0891_fwd_complex_formation
   KLMA_70199_folding [endoplasmic reticulum membrane] -> r 0891 fwd complex [cytoplasm]

12961. r_0891_rvs_complex_formation
   KLMA_70199_folding [endoplasmic reticulum membrane] -> r 0891 rvs complex [cytoplasm]

12962. KLMA_70202 Signal peptidase
   H2O [cytoplasm] + KLMA 70202 translocate 3 [cytoplasm] -> KLMA_70202 [endoplasmic reticulum] + KLMA_70202_sp [endoplasmic reticulum]

12963. KLMA_70202_ERNG_NG_OSTC_complex ER N-glycosylation
   Glucose(3)Mannose(9)GlucoseNAc(2)-PP-dolichol [endoplasmic reticulum] + KLMA_70202 [endoplasmic reticulum] -> dolichyl phosphate[endoplasmic reticulum] + KLMA_70202_G3M9 [endoplasmic reticulum]

12964. KLMA_70202_export sp to cytosol
   KLMA_70202_sp [endoplasmic reticulum] -> KLMA 70202 sp [cytoplasm]

12965. KLMA_70202_M9_Survaliancecplx formation of misfoled protein_Yos9p_Hrd1p_Hrd3p
   8 Ubiquitin for Transfer [cytoplasm] + KLMA_70202_M9_misf_G5 [endoplasmic reticulum] -> 8 Ubiquitin [cytoplasm] + KLMA 70202 M9 misf G6 [cytoplasm]

12966. KLMA 70202 M9 ERAD sec Dsk2p Rad23p Png1p Uba1p complex
   KLMA 70202 M9 misf G6 [cytoplasm] -> 2 N-acetyl-alpha-D-glucosamine 1-phosphate [cytoplasm] + 7 D-mannose [endoplasmic reticulum] + KLMA 70202 misfolding [cytoplasm]

12967. KLMA 70202 M8 GNG G4 mature LDSV Arf1p Sec3p Sec5p Sec6p Sec8p Sec10p Sec15p Exo70p Exo84p Sec4p Chc1p Clc1p
   H2O [cytoplasm] + GTP [cytoplasm] + KLMA 70202 M8 GNG G4 mature[Golgi] [Golgi] -> H+ [cytoplasm] + phosphate [cytoplasm] + GDP [cytoplasm] + KLMA_70202_folding [cell envelope]

12968. r_1223_18_complex_formation
   KLMA_70202_folding [cell envelope] -> r 1223 18 complex [cytoplasm]

12969. r_1225_18_complex_formation
   KLMA_70202_folding [cell envelope] -> r 1225 18 complex [cytoplasm]

12970. r_1227_17_complex_formation
   KLMA_70202_folding [cell envelope] -> r 1227 17 complex [cytoplasm]

12971. r_1229_17_complex_formation
   KLMA_70202_folding [cell envelope] -> r 1229 17 complex [cytoplasm]

12972. r_1231_17_complex_formation
   KLMA_70202_folding [cell envelope] -> r 1231 17 complex [cytoplasm]

12973. r_1280_17_complex_formation
   KLMA_70202_folding [cell envelope] -> r 1280 17 complex [cytoplasm]

12974. r_1287_17_complex_formation
   KLMA_70202_folding [cell envelope] -> r 1287 17 complex [cytoplasm]

12975. r_1290_17_complex_formation
   KLMA_70202_folding [cell envelope] -> r 1290 17 complex [cytoplasm]

12976. r_1300_16_complex_formation
   KLMA_70202_folding [cell envelope] -> r 1300 16 complex [cytoplasm]

12977. r_1302_17_complex_formation
   KLMA_70202_folding [cell envelope] -> r 1302 17 complex [cytoplasm]

12978. KLMA_70214_Post_translation_PSTA_sec_BIP_NEFS_complex
   14 ATP [cytoplasm] + 14 H2O [cytoplasm] + KLMA 70214 translocate 3 [cytoplasm] -> 14 H+ [cytoplasm] + 14 ADP [cytoplasm] + 14 phosphate [cytoplasm] + KLMA_70214 [endoplasmic reticulum]

12979. KLMA_70214_Survaliancecplx formation of misfoled protein_Yos9p_Hrd1p_Hrd3p
   8 Ubiquitin for Transfer [cytoplasm] + KLMA_70214_misf_G5 [endoplasmic reticulum] -> 8 Ubiquitin [cytoplasm] + KLMA 70214 misf G6 [cytoplasm]

12980. KLMA 70214 mature LDSV Arf1p Sec3p Sec5p Sec6p Sec8p Sec10p Sec15p Exo70p Exo84p Sec4p Chc1p Clc1p
   H2O [cytoplasm] + GTP [cytoplasm] + KLMA 70214 mature[Golgi] [Golgi] -> H+ [cytoplasm] + phosphate [cytoplasm] + GDP [cytoplasm] + KLMA_70214_folding [cell envelope]

12981. r_1318_2_complex_formation
   KLMA_70214_folding [cell envelope] -> r 1318 2 complex [cytoplasm]

12982. r_1319_2_fwd_complex_formation
   KLMA_70214_folding [cell envelope] -> r 1319 2 fwd complex [cytoplasm]

12983. r_1319_2_rvs_complex_formation
   KLMA_70214_folding [cell envelope] -> r 1319 2 rvs complex [cytoplasm]

12984. r_1322_2_complex_formation
   KLMA_70214_folding [cell envelope] -> r 1322 2 complex [cytoplasm]

12985. r_1327_2_complex_formation
   KLMA_70214_folding [cell envelope] -> r 1327 2 complex [cytoplasm]

12986. r_1330_2_complex_formation
   KLMA_70214_folding [cell envelope] -> r 1330 2 complex [cytoplasm]

12987. r_1332_2_complex_formation
   KLMA_70214_folding [cell envelope] -> r 1332 2 complex [cytoplasm]

12988. r_1340_2_complex_formation
   KLMA_70214_folding [cell envelope] -> r 1340 2 complex [cytoplasm]

12989. r_1342_2_complex_formation
   KLMA_70214_folding [cell envelope] -> r 1342 2 complex [cytoplasm]

12990. r_1345_2_complex_formation
   KLMA_70214_folding [cell envelope] -> r 1345 2 complex [cytoplasm]

12991. r_1354_2_complex_formation
   KLMA_70214_folding [cell envelope] -> r 1354 2 complex [cytoplasm]

12992. r_1356_2_complex_formation
   KLMA_70214_folding [cell envelope] -> r 1356 2 complex [cytoplasm]

12993. r_1357_2_complex_formation
   KLMA_70214_folding [cell envelope] -> r 1357 2 complex [cytoplasm]

12994. r_1359_2_complex_formation
   KLMA_70214_folding [cell envelope] -> r 1359 2 complex [cytoplasm]

12995. r_1361_2_complex_formation
   KLMA_70214_folding [cell envelope] -> r 1361 2 complex [cytoplasm]

12996. r_1362_2_complex_formation
   KLMA_70214_folding [cell envelope] -> r 1362 2 complex [cytoplasm]

12997. r_1363_2_complex_formation
   KLMA_70214_folding [cell envelope] -> r 1363 2 complex [cytoplasm]

12998. r_1364_2_complex_formation
   KLMA_70214_folding [cell envelope] -> r 1364 2 complex [cytoplasm]

12999. r_1365_2_complex_formation
   KLMA_70214_folding [cell envelope] -> r 1365 2 complex [cytoplasm]

13000. r_1367_2_complex_formation
   KLMA_70214_folding [cell envelope] -> r 1367 2 complex [cytoplasm]

13001. r_1368_2_complex_formation
   KLMA_70214_folding [cell envelope] -> r 1368 2 complex [cytoplasm]

13002. r_1369_2_complex_formation
   KLMA_70214_folding [cell envelope] -> r 1369 2 complex [cytoplasm]

13003. r_1370_2_complex_formation
   KLMA_70214_folding [cell envelope] -> r 1370 2 complex [cytoplasm]

13004. r_1371_2_complex_formation
   KLMA_70214_folding [cell envelope] -> r 1371 2 complex [cytoplasm]

13005. r_1373_2_complex_formation
   KLMA_70214_folding [cell envelope] -> r 1373 2 complex [cytoplasm]

13006. r_1374_2_complex_formation
   KLMA_70214_folding [cell envelope] -> r 1374 2 complex [cytoplasm]

13007. r_1375_2_complex_formation
   KLMA_70214_folding [cell envelope] -> r 1375 2 complex [cytoplasm]

13008. r_1376_2_complex_formation
   KLMA_70214_folding [cell envelope] -> r 1376 2 complex [cytoplasm]

13009. r_1377_2_complex_formation
   KLMA_70214_folding [cell envelope] -> r 1377 2 complex [cytoplasm]

13010. r_1378_2_complex_formation
   KLMA_70214_folding [cell envelope] -> r 1378 2 complex [cytoplasm]

13011. r_1379_2_complex_formation
   KLMA_70214_folding [cell envelope] -> r 1379 2 complex [cytoplasm]

13012. r_1401_2_complex_formation
   KLMA_70214_folding [cell envelope] -> r 1401 2 complex [cytoplasm]

13013. r_1402_2_complex_formation
   KLMA_70214_folding [cell envelope] -> r 1402 2 complex [cytoplasm]

13014. r_1403_2_complex_formation
   KLMA_70214_folding [cell envelope] -> r 1403 2 complex [cytoplasm]

13015. r_1559_2_complex_formation
   KLMA_70214_folding [cell envelope] -> r 1559 2 complex [cytoplasm]

13016. r_1560_2_complex_formation
   KLMA_70214_folding [cell envelope] -> r 1560 2 complex [cytoplasm]

13017. KLMA_70216 Signal peptidase
   H2O [cytoplasm] + KLMA 70216 translocate 3 [cytoplasm] -> KLMA_70216 [endoplasmic reticulum] + KLMA_70216_sp [endoplasmic reticulum]

13018. KLMA_70216_OG_EROG_Pmt2p_Pmt5p_Pmt1p_Pmt6p_Pmt4p_Pmt3p_complex ER O-glycosylation
   dolichyl D-mannosyl phosphate [endoplasmic reticulum] + KLMA_70216 [endoplasmic reticulum] -> dolichyl phosphate[endoplasmic reticulum] + KLMA_70216_OG_M1 [endoplasmic reticulum]

13019. KLMA_70216_export sp to cytosol
   KLMA_70216_sp [endoplasmic reticulum] -> KLMA 70216 sp [cytoplasm]

13020. KLMA_70216_OG_M1_Survaliancecplx formation of misfoled protein_Yos9p_Hrd1p_Hrd3p
   8 Ubiquitin for Transfer [cytoplasm] + KLMA_70216_OG_M1_misf_G5 [endoplasmic reticulum] -> 8 Ubiquitin [cytoplasm] + KLMA 70216 OG M1 misf G6 [cytoplasm]

13021. KLMA 70216 OG M1 ERAD sec Dsk2p Rad23p Png1p Uba1p complex
   KLMA 70216 OG M1 misf G6 [cytoplasm] -> D-mannose [endoplasmic reticulum] + KLMA 70216 misfolding [cytoplasm]

13022. KLMA 70216 OG M1 GOG G2 mature LDSV Arf1p Sec3p Sec5p Sec6p Sec8p Sec10p Sec15p Exo70p Exo84p Sec4p Chc1p Clc1p
   H2O [cytoplasm] + GTP [cytoplasm] + KLMA 70216 OG M1 GOG G2 mature[Golgi] [Golgi] -> H+ [cytoplasm] + phosphate [cytoplasm] + GDP [cytoplasm] + KLMA_70216_folding [cell envelope]

13023. r_0177_7_complex_formation
   KLMA_70216_folding [cell envelope] -> r 0177 7 complex [cytoplasm]

13024. KLMA_70218_Post_translation_PSTB_sec_Get1_Get2_complex
   KLMA 70218 translocate 2 [cytoplasm] -> KLMA_70218 [endoplasmic reticulum]

13025. KLMA_70218_GPI_G6_Survaliancecplx formation of misfoled protein_Yos9p_Hrd1p_Hrd3p
   8 Ubiquitin for Transfer [cytoplasm] + KLMA_70218_GPI_G6_misf_G5 [endoplasmic reticulum] -> 8 Ubiquitin [cytoplasm] + KLMA 70218 GPI G6 misf G6 [cytoplasm]

13026. KLMA 70218 GPI G6 mature LDSV Arf1p Sec3p Sec5p Sec6p Sec8p Sec10p Sec15p Exo70p Exo84p Sec4p Chc1p Clc1p
   H2O [cytoplasm] + GTP [cytoplasm] + KLMA 70218 GPI G6 mature[Golgi] [Golgi] -> H+ [cytoplasm] + phosphate [cytoplasm] + GDP [cytoplasm] + KLMA_70218_folding [cell envelope]

13027. r_1567_4_complex_formation
   KLMA_70218_folding [cell envelope] -> r 1567 4 complex [cytoplasm]

13028. r_1627_4_complex_formation
   KLMA_70218_folding [cell envelope] -> r 1627 4 complex [cytoplasm]

13029. r_1645_4_complex_formation
   KLMA_70218_folding [cell envelope] -> r 1645 4 complex [cytoplasm]

13030. r_1652_4_complex_formation
   KLMA_70218_folding [cell envelope] -> r 1652 4 complex [cytoplasm]

13031. r_1656_4_complex_formation
   KLMA_70218_folding [cell envelope] -> r 1656 4 complex [cytoplasm]

13032. r_1680_4_complex_formation
   KLMA_70218_folding [cell envelope] -> r 1680 4 complex [cytoplasm]

13033. KLMA_70223 Signal peptidase
   H2O [cytoplasm] + KLMA 70223 translocate 3 [cytoplasm] -> KLMA_70223 [endoplasmic reticulum] + KLMA_70223_sp [endoplasmic reticulum]

13034. KLMA_70223_ERNG_NG_OSTC_complex ER N-glycosylation
   2 Glucose(3)Mannose(9)GlucoseNAc(2)-PP-dolichol [endoplasmic reticulum] + KLMA_70223 [endoplasmic reticulum] -> 2 dolichyl phosphate[endoplasmic reticulum] + KLMA_70223_G3M9 [endoplasmic reticulum]

13035. KLMA_70223_export sp to cytosol
   KLMA_70223_sp [endoplasmic reticulum] -> KLMA 70223 sp [cytoplasm]

13036. KLMA 70223 M9 ERADM sec Sbh1p Sss1p Ssh1p Cdc48p Ubx2p Ufd1p Npl4p complex
   8 Ubiquitin for Transfer [cytoplasm] + KLMA_70223_M9_misf_G5 [endoplasmic reticulum] -> 8 Ubiquitin [cytoplasm] + KLMA 70223 M9 misf G6 [cytoplasm]

13037. KLMA 70223 M9 ERAD sec Dsk2p Rad23p Png1p Uba1p complex
   KLMA 70223 M9 misf G6 [cytoplasm] -> 4 N-acetyl-alpha-D-glucosamine 1-phosphate [cytoplasm] + 14 D-mannose [endoplasmic reticulum] + KLMA 70223 misfolding [cytoplasm]

13038. KLMA 70223 M8 GNG G4 mature GLER COPI formation Arf1p Gea1p Gea2p Rer1p Erd2p Cop1p Sec26p Sec27p Sec21p Ret2p Sec28p Ret3p
   2 H2O [cytoplasm] + 2 GTP [cytoplasm] + KLMA 70223 M8 GNG G4 mature[Golgi] [Golgi] -> 2 H+ [cytoplasm] + 2 phosphate [cytoplasm] + 2 GDP [cytoplasm] + KLMA 70223 M8 GNG G4 mature COPI G1 [cytoplasm]

13039. KLMA 70223 M8 GNG G4 mature GLER COPI uncoating and fission Rer1p Ret2p Cop1p Sec27p Sec21p Bet1p
   KLMA 70223 M8 GNG G4 mature COPI G1 [cytoplasm] -> KLMA_70223_mature [endoplasmic reticulum]

13040. KLMA_70251 Signal peptidase
   H2O [cytoplasm] + KLMA 70251 translocate 3 [cytoplasm] -> KLMA_70251 [endoplasmic reticulum] + KLMA_70251_sp [endoplasmic reticulum]

13041. KLMA_70251_OG_EROG_Pmt2p_Pmt5p_Pmt1p_Pmt6p_Pmt4p_Pmt3p_complex ER O-glycosylation
   dolichyl D-mannosyl phosphate [endoplasmic reticulum] + KLMA_70251 [endoplasmic reticulum] -> dolichyl phosphate[endoplasmic reticulum] + KLMA_70251_OG_M1 [endoplasmic reticulum]

13042. KLMA_70251_export sp to cytosol
   KLMA_70251_sp [endoplasmic reticulum] -> KLMA 70251 sp [cytoplasm]

13043. KLMA 70251 OG M1 ERADM sec Sbh1p Sss1p Ssh1p Cdc48p Ubx2p Ufd1p Npl4p complex
   8 Ubiquitin for Transfer [cytoplasm] + KLMA_70251_OG_M1_misf_G5 [endoplasmic reticulum] -> 8 Ubiquitin [cytoplasm] + KLMA 70251 OG M1 misf G6 [cytoplasm]

13044. KLMA 70251 OG M1 ERAD sec Dsk2p Rad23p Png1p Uba1p complex
   KLMA 70251 OG M1 misf G6 [cytoplasm] -> D-mannose [endoplasmic reticulum] + KLMA 70251 misfolding [cytoplasm]

13045. KLMA 70251 OG M1 GOG G2 mature GLER COPI formation Arf1p Gea1p Gea2p Rer1p Erd2p Cop1p Sec26p Sec27p Sec21p Ret2p Sec28p Ret3p
   2 H2O [cytoplasm] + 2 GTP [cytoplasm] + KLMA 70251 OG M1 GOG G2 mature[Golgi] [Golgi] -> 2 H+ [cytoplasm] + 2 phosphate [cytoplasm] + 2 GDP [cytoplasm] + KLMA 70251 OG M1 GOG G2 mature COPI G1 [cytoplasm]

13046. KLMA 70251 OG M1 GOG G2 mature GLER COPI uncoating and fission Rer1p Ret2p Cop1p Sec27p Sec21p Bet1p
   KLMA 70251 OG M1 GOG G2 mature COPI G1 [cytoplasm] -> KLMA_70251_mature [endoplasmic reticulum]

13047. Importing KLMA_70261 into mm
   KLMA 70261 peptide [cytoplasm] -> KLMA_70261_peptide [mitochondrial membrane]

13048. export KLMA_70261 subunit from mm
   KLMA_70261_subunit [mitochondrial membrane] -> KLMA 70261 subunit [cytoplasm]

13049. KLMA_70262 Signal peptidase
   H2O [cytoplasm] + KLMA 70262 translocate 3 [cytoplasm] -> KLMA_70262 [endoplasmic reticulum] + KLMA_70262_sp [endoplasmic reticulum]

13050. KLMA_70262_ERNG_NG_OSTC_complex ER N-glycosylation
   3 Glucose(3)Mannose(9)GlucoseNAc(2)-PP-dolichol [endoplasmic reticulum] + KLMA_70262 [endoplasmic reticulum] -> 3 dolichyl phosphate[endoplasmic reticulum] + KLMA_70262_G3M9 [endoplasmic reticulum]

13051. KLMA_70262_export sp to cytosol
   KLMA_70262_sp [endoplasmic reticulum] -> KLMA 70262 sp [cytoplasm]

13052. KLMA 70262 M9 ERADM sec Sbh1p Sss1p Ssh1p Cdc48p Ubx2p Ufd1p Npl4p complex
   8 Ubiquitin for Transfer [cytoplasm] + KLMA_70262_M9_misf_G5 [endoplasmic reticulum] -> 8 Ubiquitin [cytoplasm] + KLMA 70262 M9 misf G6 [cytoplasm]

13053. KLMA 70262 M9 ERAD sec Dsk2p Rad23p Png1p Uba1p complex
   KLMA 70262 M9 misf G6 [cytoplasm] -> 6 N-acetyl-alpha-D-glucosamine 1-phosphate [cytoplasm] + 21 D-mannose [endoplasmic reticulum] + KLMA 70262 misfolding [cytoplasm]

13054. KLMA 70262 M8 GNG G4 mature GLER COPI formation Arf1p Gea1p Gea2p Rer1p Erd2p Cop1p Sec26p Sec27p Sec21p Ret2p Sec28p Ret3p
   2 H2O [cytoplasm] + 2 GTP [cytoplasm] + KLMA 70262 M8 GNG G4 mature[Golgi] [Golgi] -> 2 H+ [cytoplasm] + 2 phosphate [cytoplasm] + 2 GDP [cytoplasm] + KLMA 70262 M8 GNG G4 mature COPI G1 [cytoplasm]

13055. KLMA 70262 M8 GNG G4 mature GLER COPI uncoating and fission Rer1p Ret2p Cop1p Sec27p Sec21p Bet1p
   KLMA 70262 M8 GNG G4 mature COPI G1 [cytoplasm] -> KLMA_70262_mature [endoplasmic reticulum]

13056. Importing KLMA_70286 into m
   KLMA 70286 peptide [cytoplasm] -> KLMA 70286 peptide [mitochondrion]

13057. export KLMA_70286 subunit from m
   KLMA 70286 subunit [mitochondrion] -> KLMA 70286 subunit [cytoplasm]

13058. KLMA_70289 Signal peptidase
   H2O [cytoplasm] + KLMA 70289 translocate 3 [cytoplasm] -> KLMA_70289 [endoplasmic reticulum] + KLMA_70289_sp [endoplasmic reticulum]

13059. KLMA_70289_ERNG_NG_OSTC_complex ER N-glycosylation
   3 Glucose(3)Mannose(9)GlucoseNAc(2)-PP-dolichol [endoplasmic reticulum] + KLMA_70289 [endoplasmic reticulum] -> 3 dolichyl phosphate[endoplasmic reticulum] + KLMA_70289_G3M9 [endoplasmic reticulum]

13060. KLMA_70289_export sp to cytosol
   KLMA_70289_sp [endoplasmic reticulum] -> KLMA 70289 sp [cytoplasm]

13061. KLMA_70289_M9_Survaliancecplx formation of misfoled protein_Yos9p_Hrd1p_Hrd3p
   8 Ubiquitin for Transfer [cytoplasm] + KLMA_70289_M9_misf_G5 [endoplasmic reticulum] -> 8 Ubiquitin [cytoplasm] + KLMA 70289 M9 misf G6 [cytoplasm]

13062. KLMA 70289 M9 ERAD sec Dsk2p Rad23p Png1p Uba1p complex
   KLMA 70289 M9 misf G6 [cytoplasm] -> 6 N-acetyl-alpha-D-glucosamine 1-phosphate [cytoplasm] + 21 D-mannose [endoplasmic reticulum] + KLMA 70289 misfolding [cytoplasm]

13063. KLMA 70289 M8 GNG G4 mature LDSV Arf1p Sec3p Sec5p Sec6p Sec8p Sec10p Sec15p Exo70p Exo84p Sec4p Chc1p Clc1p
   H2O [cytoplasm] + GTP [cytoplasm] + KLMA 70289 M8 GNG G4 mature[Golgi] [Golgi] -> H+ [cytoplasm] + phosphate [cytoplasm] + GDP [cytoplasm] + KLMA_70289_folding [cell envelope]

13064. r_1352_2_fwd_complex_formation
   KLMA_70289_folding [cell envelope] -> r 1352 2 fwd complex [cytoplasm]

13065. r_1352_2_rvs_complex_formation
   KLMA_70289_folding [cell envelope] -> r 1352 2 rvs complex [cytoplasm]

13066. r_1563_7_fwd_complex_formation
   KLMA_70289_folding [cell envelope] -> r 1563 7 fwd complex [cytoplasm]

13067. r_1563_7_rvs_complex_formation
   KLMA_70289_folding [cell envelope] -> r 1563 7 rvs complex [cytoplasm]

13068. KLMA_70295 Signal peptidase
   H2O [cytoplasm] + KLMA 70295 translocate 3 [cytoplasm] -> KLMA_70295 [endoplasmic reticulum] + KLMA_70295_sp [endoplasmic reticulum]

13069. KLMA_70295_ERNG_NG_OSTC_complex ER N-glycosylation
   Glucose(3)Mannose(9)GlucoseNAc(2)-PP-dolichol [endoplasmic reticulum] + KLMA_70295 [endoplasmic reticulum] -> dolichyl phosphate[endoplasmic reticulum] + KLMA_70295_G3M9 [endoplasmic reticulum]

13070. KLMA_70295_export sp to cytosol
   KLMA_70295_sp [endoplasmic reticulum] -> KLMA 70295 sp [cytoplasm]

13071. KLMA_70295_M9_Survaliancecplx formation of misfoled protein_Yos9p_Hrd1p_Hrd3p
   8 Ubiquitin for Transfer [cytoplasm] + KLMA_70295_M9_misf_G5 [endoplasmic reticulum] -> 8 Ubiquitin [cytoplasm] + KLMA 70295 M9 misf G6 [cytoplasm]

13072. KLMA 70295 M9 ERAD sec Dsk2p Rad23p Png1p Uba1p complex
   KLMA 70295 M9 misf G6 [cytoplasm] -> 2 N-acetyl-alpha-D-glucosamine 1-phosphate [cytoplasm] + 7 D-mannose [endoplasmic reticulum] + KLMA 70295 misfolding [cytoplasm]

13073. KLMA 70295 M8 GNG G4 mature LDSV Arf1p Sec3p Sec5p Sec6p Sec8p Sec10p Sec15p Exo70p Exo84p Sec4p Chc1p Clc1p
   H2O [cytoplasm] + GTP [cytoplasm] + KLMA 70295 M8 GNG G4 mature[Golgi] [Golgi] -> H+ [cytoplasm] + phosphate [cytoplasm] + GDP [cytoplasm] + KLMA_70295_folding [cell envelope]

Subsystem: Transport